One subsystem of AGORA2 Clostridium butyricum E4 str BoNT E BL5262, a genome-scale metabolic model of Clostridium butyricum E4 str BoNT E BL5262, version 2.01: 18 reactions and 12 genes.

reaction | equation | compartment | EC | gene rule | PMID
Cytosine Deaminase | cytosine + H2O + H+ → Ammonium + uracil | cytosol | 3.5.4.1 | g.2662.peg.1723 | -
Pyrimidine-Nucleoside Phosphorylase (Uracil) | phosphate + Uridine ⇌ alpha-D-Ribose 1-phosphate + uracil | cytosol | 2.4.2.2, 2.4.2.3 | g.2662.peg.288 or g.2662.peg.764 | -
pyrimidine nucleoside phosphorylase cytosine | cytosine + alpha-D-Ribose 1-phosphate ⇌ Cytidine + phosphate | cytosol | 2.4.2.2 | g.2662.peg.764 | -
Cytidine Deaminase | Cytidine + H2O + H+ → Ammonium + Uridine | cytosol | 3.5.4.5 | g.2662.peg.978 or g.2662.peg.346 | -
dCMP deaminase irreversible | dCMP + H2O + H+ → dUMP + Ammonium | cytosol | - | g.2662.peg.954 | -
5-Nucleotidase (dUMP) | dUMP + H2O → Deoxyuridine + phosphate | cytosol | 3.1.3.5, 3.1.3.89 | g.2662.peg.3391 | -
NAD dependent dihydoorotic acid dehydrogenase | (S)-dihydroorotate + NAD+ → H+ + NADH + Orotate | cytosol | - | 632245.3.3396_11.peg or 632245.3.3397_10.peg | -
Dihydropyrimidinase (5, 6-Dihydrouracil) | 5,6-dihydrouracil + H2O → N-carbamoyl-beta-alaninate + H+ | cytosol | 3.5.2.2 | g.2662.peg.783 | -
B-Ureidopropionase | N-carbamoyl-beta-alaninate + H2O + 2 H+ → beta-alanine + CO2 + Ammonium | cytosol | 3.5.1.6 | g.2662.peg.1852 | -
Dihydropyrimidinase (Dihydrothymine) | 5,6-dihydrothymine + H2O → 3-Ureidoisobutyrate + H+ | cytosol | 3.5.2.2 | g.2662.peg.783 | -
Beta-Ureidopropionase (D-3-Amino-Isobutanoate Forming) | 3-Ureidoisobutyrate + H2O + 2 H+ → D-3-Amino-isobutanoate + CO2 + Ammonium | cytosol | - | g.2662.peg.1852 | -
DUTP Diphosphatase | dUTP + H2O → dUMP + H+ + Diphosphate | cytosol | 3.6.1.-, 3.6.1.23, 3.6.1.9 | g.2662.peg.349 | -
5-Methylcytosine aminohydrolase | 5-Methylcytosine + H2O + H+ → Ammonium + Thymine | cytosol | 3.5.4.1 | g.2662.peg.1723 | -
5-Nucleotidase (UMP) | H2O + UMP → phosphate + Uridine | cytosol | 3.1.3.5 | g.2662.peg.3391 | -
5-Nucleotidase (dCMP) | dCMP + H2O → Deoxycytidine + phosphate | cytosol | 3.1.3.5, 3.1.3.89 | g.2662.peg.3391 | -
Deoxycytidine Deaminase | Deoxycytidine + H2O + H+ → Deoxyuridine + Ammonium | cytosol | 3.5.4.5 | g.2662.peg.978 or g.2662.peg.346 | -
5-Nucleotidase (CMP) | CMP + H2O → Cytidine + phosphate | cytosol | 3.1.3.5, 3.1.3.91 | g.2662.peg.3391 | -
5-Nucleotidase (dTMP) | dTMP + H2O → phosphate + Thymidine | cytosol | 3.1.3.35, 3.1.3.5, 3.1.3.89 | g.2662.peg.3391 | -

Genes: g.2662.peg.1852, g.2662.peg.1723, g.2662.peg.978, g.2662.peg.346, g.2662.peg.954, 632245.3.3396_11.peg, 632245.3.3397_10.peg, g.2662.peg.783, g.2662.peg.349, g.2662.peg.3391, g.2662.peg.764, g.2662.peg.288

Subsystem: Pyrimidine catabolism